Teichoic acid biosynthesis - Pseudomonas protegens Cab57
KEGG pathway ppro00552
Organism: Pseudomonas protegens Cab57 (Prokaryotes > Bacteria > other Gammaproteobacteria > Pseudomonas)
Projected from a reference pathway through KEGG orthologs, so not all of it need apply to this organism.
Class: Metabolism > Glycan biosynthesis and metabolism

Reactions:
* di-trans,poly-cis-Undecaprenyl diphosphate => di-trans,poly-cis-Undecaprenyl phosphate. di-trans,poly-cis-Undecaprenyl diphosphate + H2O <=> di-trans,poly-cis-Undecaprenyl phosphate + Orthophosphate (R05627, EC 3.6.1.27). Catalysed by undecaprenyl-diphosphatase: uppP (PPC_3142); undecaprenyl-diphosphatase: PPC_5843.
* UDP-N-acetyl-alpha-D-glucosamine => UDP-2-acetamido-4-dehydro-2,6-dideoxyglucose. UDP-N-acetyl-alpha-D-glucosamine <=> UDP-2-acetamido-4-dehydro-2,6-dideoxyglucose + H2O (R10266, EC 4.2.1.135). Catalysed by UDP-N-acetylglucosamine 4,6-dehydratase: wbpM (PPC_4407).
